Shewanella_amazonensis_SB2B_SEED_model (yw595/SEED), a genome-scale metabolic model of Shewanella amazonensis SB2B: subsystems with one or two reactions

CMP-N-acetylneuraminate Biosynthesis
1. UDP-N-acetyl-D-glucosamine 2-epimerase, EC 5.1.3.14
   H2O + UDP-N-acetylglucosamine <=> UDP + N-Acetyl-D-mannosamine  (cytosol)
   Genes: (peg.2336) or (peg.2407)

Methicillin resistance in Staphylococci
1. UDP-N-acetylmuramoyl-L-alanyl-D-glutamate:meso-2,6-, EC 6.3.2.13
   ATP + meso-2,6-Diaminopimelate + UDP-N-acetylmuramoyl-L-alanyl-D-glutamate => ADP + Phosphate + H+ + UDP-N-acetylmuramoyl-L-alanyl-D-gamma-glutamyl-meso-2-6-diaminopimelate  (cytosol)
   Genes: peg.362

Siderophore enterobactin biosynthesis and ferric enterbactin transport
1. Chorismate hydroxymutase, EC 5.4.4.2
   Chorismate <=> Isochorismate  (cytosol)
   Genes: peg.136
2. Isochorismate pyruvate-hydrolase, EC 3.3.2.1
   H2O + Isochorismate => Pyruvate + 2,3-Dihydroxy-2,3-dihydrobenzoate  (cytosol)
   Genes: (peg.2210) or (peg.678)

Butanol Biosynthesis
1. (S)-3-Hydroxybutanoyl-CoA hydro-lyase, EC 4.2.1.17
   (S)-3-Hydroxybutyryl-CoA <=> H2O + Crotonyl-CoA  (cytosol)
   Genes: (peg.2245) or (peg.3150) or (peg.32) or (peg.3238)
2. Acetyl-CoA:formate C-acetyltransferase, EC 2.3.1.54
   Acetyl-CoA + Formate <=> CoA + Pyruvate  (cytosol)
   Genes: peg.1544

Isoprenoid Biosynthesis
1. 1-hydroxy-2-methyl-2-(E)-butenyl 4-diphosphate reductase (ipdp), EC 1.17.1.2
   NADH + H+ + 1-Hydroxy-2-methyl-2-butenyl 4-diphosphate => H2O + NAD + Isopentenyldiphosphate  (cytosol)
   Genes: peg.966
2. 1-hydroxy-2-methyl-2-(E)-butenyl 4-diphosphate reductase (dmpp), EC 1.17.1.2
   NADH + H+ + 1-Hydroxy-2-methyl-2-butenyl 4-diphosphate => H2O + NAD + DMAPP  (cytosol)
   Genes: peg.966

Protein Acetylation and Deacetylation in Bacteria
1. Acetate:CoA ligase (AMP-forming), EC 6.2.1.1
   ATP + CoA + Acetate + H+ <=> PPi + AMP + Acetyl-CoA  (cytosol)
   Genes: peg.2152

Biphenyl Degradation
1. 2-oxopent-4-enoate hydratase, EC 4.2.1.80
   H2O + Oxopent-4-enoate => 4-Hydroxy-2-oxovalerate  (cytosol)
   Genes: peg.1134

Di-Inositol-Phosphate biosynthesis
1. myo-Inositol 1-phosphate phosphahydrolase, EC 3.1.3.25
   H2O + Inositol 1-phosphate => Phosphate + H+ + L-Inositol  (cytosol)
   Genes: peg.1338

Methylglyoxal Metabolism
1. (R)-S-Lactoylglutathione methylglyoxal-lyase (isomerizing), EC 4.4.1.5
   (R)-S-Lactoylglutathione <=> GSH + 2-Oxopropanal  (cytosol)
   Genes: peg.1899
2. S-(2-Hydroxyacyl)glutathione hydrolase, EC 3.1.2.6
   H2O + (R)-S-Lactoylglutathione => GSH + H+ + D-Lactate  (cytosol)
   Genes: peg.1948

Protection from Reactive Oxygen Species
1. Superoxide:superoxide oxidoreductase, EC 1.15.1.1
   2 O2- => O2 + H2O2  (cytosol)
   Genes: peg.1986
2. hydrogen-peroxide:hydrogen-peroxide oxidoreductase, EC 1.11.1.21, 1.11.1.6
   2 H2O2 => 2 H2O + O2  (cytosol)
   Genes: (peg.3033) or (peg.3379) or (peg.777) or (peg.782)

Phenylalanine and Tyrosine Branches from Chorismate
1. Prephenate:NADP+ oxidoreductase(decarboxylating), EC 1.3.1.13
   NADP + Prephenate => NADPH + CO2 + p-hydroxyphenylpyruvate  (cytosol)
   Genes: peg.931
2. Prephenate:NAD+ oxidoreductase(decarboxylating), EC 1.3.1.43
   NAD + Prephenate => NADH + CO2 + p-hydroxyphenylpyruvate  (cytosol)
   Genes: peg.931

Sucrose utilization
1. ATP:D-fructose 6-phosphotransferase, EC 2.7.1.1
   ATP + D-Fructose <=> ADP + D-fructose-6-phosphate  (cytosol)
   Genes: peg.586

Threonine anaerobic catabolism gene cluster
1. Acetyl-CoA:formate C-acetyltransferase, EC 2.3.1.54
   CoA + 2-Oxobutyrate <=> Formate + Propionyl-CoA  (cytosol)
   Genes: peg.1544
2. ATP:acetate phosphotransferase, EC 2.7.2.1
   ATP + H+ + Propionate <=> ADP + Propionyl phosphate  (cytosol)
   Genes: peg.1541

Calvin-Benson cycle
1. Sedoheptulose 1,7-bisphosphate D-glyceraldehyde-3-phosphate-lyase, EC 4.1.2.13
   Sedoheptulose 1,7-bisphosphate <=> Glycerone-phosphate + D-Erythrose4-phosphate  (cytosol)
   Genes: peg.2841

Glyoxylate bypass
1. 4-Hydroxy-2-oxoglutarate glyoxylate-lyase, EC 4.1.3.16
   4-Hydroxy-2-oxoglutarate <=> Pyruvate + Glyoxalate  (cytosol)
   Genes: peg.1870
2. L-Malate glyoxylate-lyase (CoA-acetylating), EC 4.1.3.2
   H2O + Acetyl-CoA + Glyoxalate => CoA + H+ + L-Malate  (cytosol)
   Genes: peg.2456

Lipid A-Ara4N pathway ( Polymyxin resistance )
1. UDPglucose:NAD+ oxidoreductase, EC 1.1.1.22
   H2O + 2 NAD + UDP-glucose <=> 2 NADH + 3 H+ + UDPglucuronate  (cytosol)
   Genes: (peg.2315) or (peg.2335)

Methionine Salvage
1. 2,3-diketo-5-methylthiopentyl-1-phosphate enolase, EC 3.1.3.77
   H+ + 2-Hydroxy-3-keto-5-methylthiopentenyl-1-phosphate => 2,3-diketo5-methylthio-1-phosphopentane  (cytosol)
   Genes: peg.78
2. 2-hydroxy-3-keto-5-methylthiopentenyl-1-phosphate phophatase, EC 3.1.3.77
   H2O + 2-Hydroxy-3-keto-5-methylthiopentenyl-1-phosphate => Phosphate + H+ + 1,2-dihydroxy-3-keto-5-methylthiopentene  (cytosol)
   Genes: peg.78

Glu-tRNA(Gln) transamidation
1. L-Glutamate:tRNA(Glu) ligase (AMP-forming), EC 6.1.1.24
   ATP + L-Glutamate + H+ + tRNA-Glu => PPi + AMP + L-Glutamyl-tRNA-Glu  (cytosol)
   Genes: peg.2286

Glycolate, glyoxylate interconversions
1. 2-Phosphoglycolate phosphohydrolase, EC 3.1.3.18
   H2O + 2-Phosphoglycolate => Phosphate + H+ + Glycolate  (cytosol)
   Genes: peg.3475

Chorismate Synthesis
1. Chorismate pyruvatemutase, EC 5.4.99.5
   Chorismate => Prephenate  (cytosol)
   Genes: (peg.931) or (peg.935)

tRNA modification Archaea Henri
1. GTP 7,8-8,9-dihydrolase, EC 3.5.4.16
   H2O + GTP => Formate + H+ + 7,8-Dihydroneopterin 3'-triphosphate  (cytosol)
   Genes: peg.335

Alanine biosynthesis
1. L-Alanine racemase, EC 5.1.1.1
   L-Alanine <=> D-Alanine  (cytosol)
   Genes: peg.3156
2. L-Valine:2-oxoglutarate aminotransferase, EC 2.6.1.6
   2-Oxoglutarate + L-Valine <=> L-Glutamate + 3-Methyl-2-oxobutanoate  (cytosol)
   Genes: peg.3408

Teichoic and lipoteichoic acids biosynthesis
1. Undecaprenyl-diphosphate phosphohydrolase, EC 3.6.1.27
   H2O + Bactoprenyl diphosphate => Phosphate + H+ + Undecaprenylphosphate  (cytosol)
   Genes: peg.868

Sucrose Metabolism
1. ATP:alpha-D-glucose-1-phosphate adenyltransferase, EC 2.7.7.27
   ATP + Glucose-1-phosphate <=> PPi + ADPglucose  (cytosol)
   Genes: peg.2527
2. UTP:alpha-D-glucose-1-phosphate uridylyltransferase, EC 2.7.7.9
   UTP + Glucose-1-phosphate <=> PPi + UDP-glucose  (cytosol)
   Genes: peg.2302

D-ribose utilization
1. D-Ribose-5-phosphate ketol-isomerase, EC 5.3.1.6
   ribose-5-phosphate <=> D-Ribulose5-phosphate  (cytosol)
   Genes: peg.2821

Carotenoids
1. Dimethylallyl-diphosphate:isopentenyl-diphosphate, EC 2.5.1.10
   Isopentenyldiphosphate + DMAPP => PPi + Geranyldiphosphate  (cytosol)
   Genes: (peg.2510) or (peg.2917)
2. Geranyl-diphosphate:isopentenyl-diphosphate geranyltrans-transferase, EC 2.5.1.10
   Isopentenyldiphosphate + Geranyldiphosphate => PPi + Farnesyldiphosphate  (cytosol)
   Genes: (peg.2510) or (peg.2917)

Lactose and Galactose Uptake and Utilization
1. alpha-D-Glucose 1-epimerase, EC 5.1.3.3
   D-Glucose <=> beta-D-Glucose  (cytosol)
   Genes: peg.558
2. ATP:D-galactose 1-phosphotransferase, EC 2.7.1.6
   ATP + Galactose <=> ADP + D-Galactose 1-phosphate  (cytosol)
   Genes: peg.559

Beta-Glucoside Metabolism
1. beta-D-Glucoside glucohydrolase, EC 3.2.1.21
   H2O + CELB <=> 2 beta-D-Glucose  (cytosol)
   Genes: peg.1448

Nudix proteins (nucleoside triphosphate hydrolases)
1. dUTP nucleotidohydrolase, EC 3.6.1.23
   H2O + dUTP => PPi + dUMP  (cytosol)
   Genes: (peg.1072) or (peg.338)

One-carbon metabolism by tetrahydropterines
1. 10-Formyltetrahydrofolate amidohydrolase, EC 3.5.1.10
   H2O + 10-Formyltetrahydrofolate => Formate + H+ + Tetrahydrofolate  (cytosol)
   Genes: peg.1177
2. 5-Formyltetrahydrofolate cyclo-ligase (ADP-forming), EC 6.3.3.2
   ATP + 5-Formyltetrahydrofolate => ADP + Phosphate + 5-10-Methenyltetrahydrofolate  (cytosol)
   Genes: peg.2811

N-linked Glycosylation in Bacteria
1. UDPglucose 4-epimerase, EC 5.1.3.2
   UDP-glucose <=> UDP-galactose  (cytosol)
   Genes: (peg.2303) or (peg.2325)

Maltose and Maltodextrin Utilization
1. alpha-D-Glucoside glucohydrolase, EC 3.2.1.20
   H2O + Maltose <=> 2 D-Glucose  (cytosol)
   Genes: (peg.1149) or (peg.166) or (peg.1719)

Phenylalanine synthesis
1. Prephenate hydro-lyase (decarboxylating), EC 4.2.1.91
   H+ + Prephenate => H2O + CO2 + Phenylpyruvate  (cytosol)
   Genes: peg.935

Catechol branch of beta-ketoadipate pathway
1. 4-Carboxymethylbut-3-en-4-olide enol-lactonohydrolase, EC 3.1.1.24
   H2O + 3-oxoadipate-enol-lactone => H+ + 3-Oxoadipate  (cytosol)
   Genes: peg.1701

Glutathione synthesis
1. L-Glutamate:L-cysteine gamma-ligase (ADP-forming), EC 6.3.2.2
   ATP + L-Glutamate + L-Cysteine => ADP + Phosphate + H+ + gamma-Glutamylcysteine  (cytosol)
   Genes: peg.1098
2. gamma-L-Glutamyl-L-cysteine:glycine ligase (ADP-forming), EC 6.3.2.3
   ATP + Glycine + gamma-Glutamylcysteine => ADP + Phosphate + GSH + H+  (cytosol)
   Genes: peg.600

Mannose Metabolism
1. ATP:D-glucose 6-phosphotransferase, EC 2.7.1.1
   ATP + D-Mannose <=> ADP + D-mannose-6-phosphate  (cytosol)
   Genes: peg.304

Serine-glyoxylate cycle
1. L-Serine:pyruvate aminotransferase, EC 2.6.1.51
   Pyruvate + L-Serine <=> L-Alanine + Hydroxypyruvate  (cytosol)
   Genes: peg.3386
2. 5,10-Methenyltetrahydrofolate 5-hydrolase(decyclizing), EC 6.3.4.3
   H2O + 5-10-Methenyltetrahydrofolate <=> H+ + 10-Formyltetrahydrofolate  (cytosol)
   Genes: (peg.1269) or (peg.3250)

Propanediol utilization
1. acetyl-CoA:phosphate acetyltransferase, EC 2.3.1.8
   Phosphate + H+ + Propionyl-CoA <=> CoA + Propionyl phosphate  (cytosol)
   Genes: peg.1540

tRNA processing
1. Uracil hydro-lyase (adding D-ribose 5-phosphate), EC 4.2.1.70
   Uracil + ribose-5-phosphate <=> H2O + Pseudouridine 5'-phosphate  (cytosol)
   Genes: (peg.1001 and peg.2226) or (peg.2057 and peg.2198 and peg.2689 and peg.2871 and peg.634)

Succinate dehydrogenase
1. Succinate:(acceptor) oxidoreductase, EC 1.3.99.1
   FAD + Succinate <=> Fumarate + FADH2  (cytosol)
   Genes: (peg.1469 and peg.1470 and peg.1471 and peg.1472) or (peg.3326 and peg.3327) or (peg.640)

D-galactarate, D-glucarate and D-glycerate catabolism
1. (R)-Glycerate:NAD+ oxidoreductase, EC 1.1.1.60
   NAD + Glycerate <=> NADH + H+ + Tartronate semialdehyde  (cytosol)
   Genes: peg.2044

Entner-Doudoroff Pathway
1. 6-Phospho-D-glucono-1,5-lactone lactonohydrolase, EC 3.1.1.31
   H2O + 6-phospho-D-glucono-1-5-lactone <=> H+ + 6-Phospho-D-gluconate  (cytosol)
   Genes: peg.1872

Terminal cytochrome C oxidases
1. Ferrocytochrome-c:oxygen oxidoreductase, EC 1.9.3.1
   O2 + 4 H+ + 4 Cytochrome c2+ <=> 2 H2O + 4 Cytochrome c3+  (cytosol)
   Genes: (peg.1851 and peg.1852 and peg.1853 and peg.1854) or (peg.3600 and peg.3601 and peg.3603)

Glyoxylate Synthesis
1. Isocitrate glyoxylate-lyase, EC 4.1.3.1
   Isocitrate <=> Succinate + Glyoxalate  (cytosol)
   Genes: peg.2455